Pathway: Naphthalene degradation - Microbacterium sp. PAMC 28756
KEGG pathway mip00626
Organism: Microbacterium sp. PAMC 28756 (Prokaryotes > Bacteria > Actinomycetota > Microbacterium)
Derived from the reference map by orthology, which does not show that the pathway is active here.
Class: Metabolism > Xenobiotics biodegradation and metabolism

## Reactions
1-Hydroxymethylnaphthalene => 1-Naphthaldehyde. 1-Hydroxymethylnaphthalene + NAD+ <=> 1-Naphthaldehyde + NADH + H+ (R06917, EC 1.1.1.1). Catalysed by S-(hydroxymethyl)glutathione dehydrogenase / alcohol dehydrogenase: AXH82_15875; alcohol dehydrogenase, propanol-preferring: AXH82_09790.
(2-Naphthyl)methanol => 2-Naphthaldehyde. (2-Naphthyl)methanol + NAD+ <=> 2-Naphthaldehyde + NADH + H+ (R06927, EC 1.1.1.1). Catalysed by S-(hydroxymethyl)glutathione dehydrogenase / alcohol dehydrogenase: AXH82_15875; alcohol dehydrogenase, propanol-preferring: AXH82_09790.
